Path2Models BMID000000141237: Ubiquinone and other terpenoid-quinone biosynthesis
Organism: Streptococcus gordonii str. Challis substr. CH1
5 reactions and 3 genes.
The model assigns no subsystems; reactions are grouped by the KEGG pathway of their KEGG reaction, so a group may be only a fragment of its pathway. Arrows are two-way because the pipeline did not curate directions.

1. NADH:menaquinone oxidoreductase (MNXR59431_i), EC 1.6.5.2
   H(+) + NADH(2-) + Menaquinone ⇌ NAD(+) + Menaquinol  (intracellular)
   Genes: SGO_2084
   KEGG R02964

2. NADH:phylloquinone oxidoreductase (MNXR56398_i), EC 1.6.5.2
   H(+) + NADH(2-) + Phylloquinone ⇌ phyllohydroquinone + NAD(+)  (intracellular)
   Genes: SGO_2084
   KEGG R03816

3. L-tyrosine:2-oxoglutarate aminotransferase (MNXR32524_i), EC 2.6.1.1, 2.6.1.5, 2.6.1.57, 2.6.1.9
   2-oxoglutarate + L-tyrosine zwitterion ⇌ 3-(4-hydroxyphenyl)pyruvate + L-glutamate  (intracellular)
   Genes: SGO_1411
   KEGG R00734

4. Polyisopentenylpyrolinate:4-hydroxybenzoate nonaprenyltransferase (MNXR59756_i), EC 2.5.1.-, 2.5.1.39
   H(+) + diphosphate(3-) + 4-Hydroxy-3-polyprenylbenzoate ⇌ 4-hydroxybenzoate + all-trans-Polyprenyl diphosphate  (intracellular)
   Genes: SGO_0939
   KEGG R05000

5. all-trans-octaprenyl-diphosphate:4-hydroxybenzoate 3-octaprenyltransferase (MNXR55621_i), EC 2.5.1.-, 2.5.1.39
   4-hydroxybenzoate + all-trans-Octaprenyl diphosphate ⇌ diphosphate(3-) + 4-hydroxy-3-octaprenylbenzoate  (intracellular)
   Genes: SGO_0939
   KEGG R05615